Pathway: Cobalamin transport and metabolism - Lysinibacillus sp. PLM2
KEGG pathway lyp04980
Organism: Lysinibacillus sp. PLM2 (Prokaryotes > Bacteria > Bacilli > Lysinibacillus)
The steps and any description are KEGG's general ones. This genome's genes are matched to them by orthology.
Class: Organismal Systems > Digestive system

Interactions and regulation (reference wiring, genes placed by orthology)
  MTP04_07110 [MMAB] activates Cob(II)alamin by binding.
  Cobamide coenzyme activates mcm2/MTP04_21690 [MUT].
  Cobamide coenzyme binds MTP04_21680 [MMAA].
  MTP04_21680 [MMAA] binds mcm2/MTP04_21690 [MUT].

Genes
  MTP04_07110: ATP--cob(I)alamin adenosyltransferase [K00798; EC 2.5.1.17]
  MTP04_21680: ATPase/protein kinase [K07588; EC 3.6.5.-]
  MTP04_21690: methylmalonyl-CoA mutase [K01847; EC 5.4.99.2]
  mcm2 (MTP04_21700): methylmalonyl-CoA mutase [K01847; EC 5.4.99.2]
  MTP04_34710: methionine synthase [K00548; EC 2.1.1.13]
